D-Glutamine and D-glutamate metabolism in an organism or community that the file does not name
Subsystem of bin7.mdl (vicru93/Community-scale-metabolic-modelling-in-AD), a genome-scale metabolic model of an organism or community that the file does not name. It holds 3 reactions.
The model file names no subsystems; reactions are grouped by the subsystem or pathway that their identifiers have in BiGG, VMH, KEGG or MetaCyc, so a group may be only a fragment of its pathway.

reaction | equation | compartment | EC | gene rule | PMID
rxn02286_c0: UDP-N-acetylmuramate:L-alanine ligase (ADP-forming) | UDP-MurNAc + ATP + L-Alanine => UDP-N-acetylmuramoyl-L-alanine + ADP + Phosphate + H+ | cytosol | 6.3.2.8 | - | -
rxn02008_c0: UDP-N-acetylmuramoyl-L-alanine:D-glutamate ligase(ADP-forming) | D-Glutamate + ATP + UDP-N-acetylmuramoyl-L-alanine => ADP + Phosphate + H+ + UDP-N-acetylmuramoyl-L-alanyl-D-glutamate | cytosol | 6.3.2.9 | - | -
rxn00193_c0: glutamate racemase | L-Glutamate => D-Glutamate | cytosol | 5.1.1.3 | - | -